Path2Models BMID000000142195: Glutathione metabolism
Organism: Rickettsia prowazekii (strain Rp22)
4 reactions and 3 genes.
The model assigns no subsystems; reactions are grouped by the KEGG pathway of their KEGG reaction, so a group may be only a fragment of its pathway. Arrows are two-way because the pipeline did not curate directions.

1. Isocitrate:NADP+ oxidoreductase (decarboxylating), EC 1.1.1.42
   CO(2) + 2-oxoglutarate + NADPH <=> NADP(+) + isocitrate(3-)  (intracellular)
   Genes: rpr22_CDS259
   KEGG R00267

2. RX:glutathione R-transferase, EC 2.5.1.18
   hexyl group + R-S-Glutathione <=> glutathione + RX  (intracellular)
   Genes: rpr22_CDS477
   KEGG R03522

3. L-cysteinylglycine dipeptidase, EC 3.4.11.1, 3.4.11.2, 3.4.11.23, 3.4.13.-, 3.4.13.18, 3.4.13.3
   H2O + L-cysteinylglycine <=> glycine + L-cysteine zwitterion  (intracellular)
   Genes: rpr22_CDS135
   KEGG R00899

4. R04951, EC 3.4.11.1, 3.4.11.2, 3.4.11.23, 3.4.13.-
   H2O + R-S-Cysteinylglycine <=> S-alkyl-L-cysteine + glycine  (intracellular)
   Genes: rpr22_CDS135
   KEGG R04951

Genes: rpr22_CDS259, rpr22_CDS477, rpr22_CDS135